2702.327 (emmamglass/Gardnerella_Pangenome): Glycine, serine and threonine metabolism
Organism: Gardnerella vaginalis
10 reactions and 12 genes.
The model file names no subsystems; reactions are grouped by the subsystem or pathway that their identifiers have in BiGG, VMH, KEGG or MetaCyc, so a group may be only a fragment of its pathway.
Identifiers like gvg:HMPREF0421_20507 are KEGG genes, often of other species, which seem to stand in for this genome's matching genes.

reaction | equation | compartment | EC | gene rule | PMID
ATP:L-homoserine O-phosphotransferase | L-Homoserine + ATP → O-Phospho-L-homoserine + ADP + H+ | cytosol | 2.7.1.39 | gvg:HMPREF0421_20507 or gvh:HMPREF9231_1240 | -
O-Phospho-L-homoserine phospho-lyase (adding water) | H2O + O-Phospho-L-homoserine → Phosphate + L-Threonine | cytosol | 4.2.3.1, 4.2.99.2 | gvh:HMPREF9231_0704 | -
Aspartate Kinase | ATP + L-Aspartate ⇌ 4-Phospho-L-aspartate + ADP | cytosol | 2.7.2.4 | gvg:HMPREF0421_20042 or blo:BL0493 | -
Aspartate-Semialdehyde Dehydrogenase | NADPH + H+ + 4-Phospho-L-aspartate ⇌ L-Aspartate4-semialdehyde + NADP + Phosphate | cytosol | 1.2.1.11 | gvg:HMPREF0421_20040 or kci:CKCE_0405 | -
Homoserine Dehydrogenase | NAD + L-Homoserine ⇌ NADH + H+ + L-Aspartate4-semialdehyde | cytosol | 1.1.1.3 | gvg:HMPREF0421_20315 | -
Homoserine Dehydrogenase | NADP + L-Homoserine ⇌ NADPH + H+ + L-Aspartate4-semialdehyde | cytosol | 1.1.1.3 | gvg:HMPREF0421_20315 | -
R09800 | Ectoine + H2O ⇌ (2S)-2-acetamido-4-aminobutanoate | cytosol | 3.5.4.44 | rsq:Rsph17025_3177 | -
Creatine amidinohydrolase | Creatine + H2O → Urea + Sarcosine | cytosol | 3.5.3.3 | bph:Bphy_6284 | -
L-O-Phosphoserine phosphohydrolase | phosphoserine + H2O → Phosphate + L-Serine | cytosol | 3.1.3.3 | gvg:HMPREF0421_20795 | -
L-Serine Ammonia-Lyase | L-Serine → NH3 + Pyruvate | cytosol | 4.2.1.13, 4.3.1.17, 4.3.1.19 | gvg:HMPREF0421_20456 | -